Reactions with no subsystem in an organism or community that the file does not name (part 14 of 106)
Subsystem of modelKMX_SOD (edkerk/pcSecYeastSpecies), a genome-scale metabolic model of an organism or community that the file does not name. It holds 17127 reactions and 738 genes.

2518. hexanoyl-[acyl-carrier protein]:malonyl-[acyl-carrier-protein] C-acyltransferase (decarboxylating)
   carboxyacetyl-ACP + hexanoyl-[acp] -> CO2 + ACP1 + 3-oxooctanoyl-[acp]  (cytoplasm)
   Genes: KLMA_70184

2519. hexanoyl-[acyl-carrier protein]:malonyl-[acyl-carrier-protein] C-acyltransferase (decarboxylating)
   carboxyacetyl-ACP + hexanoyl-[acp] -> CO2 + ACP1 + 3-oxooctanoyl-[acp]  (cytoplasm)
   Genes: KLMA_40526

2520. hexanoyl-[acyl-carrier protein]:malonyl-[acyl-carrier-protein] C-acyltransferase (decarboxylating)
   carboxyacetyl-ACP + hexanoyl-[acp] -> CO2 + ACP1 + 3-oxooctanoyl-[acp]  (cytoplasm)
   Genes: KLMA_70219

2521. Octanoyl-[acyl-carrier protein]:malonyl-[acyl-carrier-protein] C-acyltransferase (decarboxylating)
   carboxyacetyl-ACP + octanoyl-ACP -> CO2 + ACP1 + 3-oxodecanoyl-[acp]  (cytoplasm)
   Genes: KLMA_70184

2522. Octanoyl-[acyl-carrier protein]:malonyl-[acyl-carrier-protein] C-acyltransferase (decarboxylating)
   carboxyacetyl-ACP + octanoyl-ACP -> CO2 + ACP1 + 3-oxodecanoyl-[acp]  (cytoplasm)
   Genes: KLMA_40526

2523. Octanoyl-[acyl-carrier protein]:malonyl-[acyl-carrier-protein] C-acyltransferase (decarboxylating)
   carboxyacetyl-ACP + octanoyl-ACP -> CO2 + ACP1 + 3-oxodecanoyl-[acp]  (cytoplasm)
   Genes: KLMA_70219

2524. Decanoyl-[acyl-carrier protein]:malonyl-[acyl-carrier-protein] C-acyltransferase (decarboxylating)
   carboxyacetyl-ACP + decanoyl-[acp] -> CO2 + ACP1 + 3-oxododecanoyl-[acp]  (cytoplasm)
   Genes: KLMA_70184

2525. Decanoyl-[acyl-carrier protein]:malonyl-[acyl-carrier-protein] C-acyltransferase (decarboxylating)
   carboxyacetyl-ACP + decanoyl-[acp] -> CO2 + ACP1 + 3-oxododecanoyl-[acp]  (cytoplasm)
   Genes: KLMA_40526

2526. Decanoyl-[acyl-carrier protein]:malonyl-[acyl-carrier-protein] C-acyltransferase (decarboxylating)
   carboxyacetyl-ACP + decanoyl-[acp] -> CO2 + ACP1 + 3-oxododecanoyl-[acp]  (cytoplasm)
   Genes: KLMA_70219

2527. carboxyacetyl-ACP[c]+hexadecanoyl-[acp][c]=>3-oxostearoyl-[acp][c]+ACP1[c]+carbon dioxide[c]
   carboxyacetyl-ACP + hexadecanoyl-[acp] -> CO2 + ACP1 + 3-oxostearoyl-[acp]  (cytoplasm)
   Genes: KLMA_70184

2528. 3-oxostearoyl-[acp][c]+H+[c]+NADPH[c]=>3-hydroxyoctadecanoyl-[acp][c]+NADP(+)[c]
   H+ + NADPH + 3-oxostearoyl-[acp] -> NADP(+) + 3-hydroxyoctadecanoyl-[acp]  (cytoplasm)
   Genes: KLMA_70219

2529. 3-hydroxyoctadecanoyl-[acp][c]=>(2E)-octadecenoyl-[acp][c]+H2O[c]
   3-hydroxyoctadecanoyl-[acp] -> H2O + (2E)-octadecenoyl-[acp]  (cytoplasm)

2530. (2E)-octadecenoyl-[acp][c]+H+[c]+NADH[c]=>NAD[c]+octadecanoyl-[acp][c]
   H+ + NADH + (2E)-octadecenoyl-[acp] -> NAD + octadecanoyl-[acp]  (cytoplasm)
   Genes: KLMA_40526

2531. Acyl-[acyl-carrier-protein],hydrogen-donor:oxygen oxidoreductase
   H+ + NADH + oxygen + octadecanoyl-[acp] -> 2 H2O + NAD + oleoyl-[acp]  (cytoplasm)

2532. Oleoyl-[acyl-carrier-protein] hydrolase
   H2O + oleoyl-[acp] -> H+ + ACP1 + oleate  (cytoplasm)
   Genes: KLMA_40526

2533. H2O[c]+octadecanoyl-[acp][c]=>ACP1[c]+stearate[c]
   H2O + octadecanoyl-[acp] -> H+ + ACP1 + stearate  (cytoplasm)
   Genes: KLMA_40526

2534. carboxyacetyl-ACP[c]+hexadecanoyl-[acp][c]=>3-oxostearoyl-[acp][c]+ACP1[c]+carbon dioxide[c]
   carboxyacetyl-ACP + hexadecanoyl-[acp] -> CO2 + ACP1 + 3-oxostearoyl-[acp]  (cytoplasm)
   Genes: KLMA_70219

2535. (S)-3-Hydroxybutanoyl-CoA:NAD+ oxidoreductase
   H+ + NADH + acetoacetyl-CoA -> NAD + (S)-3-hydroxybutanoyl-CoA  (cytoplasm)
   Genes: KLMA_70426

2536. (S)-3-Hydroxybutanoyl-CoA:NAD+ oxidoreductase
   NAD + (S)-3-hydroxybutanoyl-CoA -> H+ + NADH + acetoacetyl-CoA  (cytoplasm)
   Genes: KLMA_70426

2537. (S)-3-Hydroxybutanoyl-CoA:NAD+ oxidoreductase
   H+ + NADH + acetoacetyl-CoA -> NAD + (S)-3-hydroxybutanoyl-CoA  (cytoplasm)
   Genes: KLMA_30357

2538. (S)-3-Hydroxybutanoyl-CoA:NAD+ oxidoreductase
   NAD + (S)-3-hydroxybutanoyl-CoA -> H+ + NADH + acetoacetyl-CoA  (cytoplasm)
   Genes: KLMA_30357

2539. (S)-3-Hydroxybutanoyl-CoA hydro-lyase
   (S)-3-hydroxybutanoyl-CoA -> H2O + crotonoyl-CoA  (cytoplasm)
   Genes: KLMA_70426

2540. (S)-3-Hydroxybutanoyl-CoA hydro-lyase
   H2O + crotonoyl-CoA -> (S)-3-hydroxybutanoyl-CoA  (cytoplasm)
   Genes: KLMA_70426

2541. crotonoyl-CoA[c]+H2O[c]<=>3-hydroxybutanoyl-CoA[c]
   H2O + crotonoyl-CoA -> 3-hydroxybutanoyl-CoA  (cytoplasm)
   Genes: KLMA_70426

2542. crotonoyl-CoA[c]+H2O[c]<=>3-hydroxybutanoyl-CoA[c]
   3-hydroxybutanoyl-CoA -> H2O + crotonoyl-CoA  (cytoplasm)
   Genes: KLMA_70426

2543. Palmitoyl-CoA:oxygen 2-oxidoreductase
   H+ + FAD + palmitoyl-CoA -> FADH2 + hexadec-2-enoyl-CoA  (cytoplasm)
   Genes: KLMA_20263

2544. Palmitate:CoA ligase (AMP-forming)
   ATP + CoA + palmitate -> AMP + diphosphate + palmitoyl-CoA  (cytoplasm)
   Genes: KLMA_70312

2545. Palmitaldehyde:NAD+ oxidoreductase
   2 H+ + NADH + palmitate -> H2O + NAD + hexadecanal  (cytoplasm)
   Genes: KLMA_30107

2546. Palmitaldehyde:NAD+ oxidoreductase
   H2O + NAD + hexadecanal -> 2 H+ + NADH + palmitate  (cytoplasm)
   Genes: KLMA_30107

2547. Hexadecanoyl-[acyl-carrier protein]:malonyl-CoA C-acyltransferase(decarboxylating, oxoacyl- and enoyl-reducing)
   NAD + hexadecanoyl-[acp] -> H+ + NADH + trans-hexadec-2-enoyl-[acp]  (cytoplasm)
   Genes: KLMA_40526

2548. Hexadecanoyl-[acyl-carrier protein]:malonyl-CoA C-acyltransferase(decarboxylating, oxoacyl- and enoyl-reducing)
   H+ + NADH + trans-hexadec-2-enoyl-[acp] -> NAD + hexadecanoyl-[acp]  (cytoplasm)
   Genes: KLMA_70219

2549. Hexadecanoyl-[acyl-carrier protein]:malonyl-CoA C-acyltransferase(decarboxylating, oxoacyl- and enoyl-reducing)
   NAD + hexadecanoyl-[acp] -> H+ + NADH + trans-hexadec-2-enoyl-[acp]  (cytoplasm)
   Genes: KLMA_70219

2550. Hexadecanoyl-[acyl-carrier protein:malonyl-CoA C-acyltransferase(decarboxylating, oxoacyl- and enoyl-reducing and thioester-hydrolysing)
   H+ + NADPH + trans-hexadec-2-enoyl-[acp] -> NADP(+) + hexadecanoyl-[acp]  (cytoplasm)
   Genes: KLMA_60271

2551. H+[c]+hexadecanoyl-[acp][c]+NADH[c]+oxygen[c]=>2 H2O[c]+hexadecenoyl-[acp][c]+NAD[c]
   H+ + NADH + oxygen + hexadecanoyl-[acp] -> 2 H2O + NAD + hexadecenoyl-[acp]  (cytoplasm)

2552. H2O[c]+hexadecenoyl-[acp][c]=>ACP1[c]+palmitoleate[c]
   H2O + hexadecenoyl-[acp] -> H+ + ACP1 + palmitoleate  (cytoplasm)
   Genes: KLMA_40526

2553. decanoyl-[acp][c]+H2O[c]=>ACP1[c]+decanoate[c]
   H2O + decanoyl-[acp] -> H+ + ACP1 + decanoate  (cytoplasm)
   Genes: KLMA_40090

2554. 1-Phosphatidyl-1D-myo-inositol 3-phosphate 3-phosphohydrolase
   H2O + 1-phosphatidyl-1D-myo-inositol 3-phosphate -> phosphate + 1-phosphatidyl-1D-myo-inositol  (cytoplasm)
   Genes: KLMA_70102

2555. ATP:1-phosphatidyl-1D-myo-inositol-3-phosphate 5-phosphotransferase
   ATP + 1-phosphatidyl-1D-myo-inositol 3-phosphate -> H+ + ADP + 1-phosphatidyl-1D-myo-inositol 3,5-bisphosphate  (cytoplasm)
   Genes: KLMA_20473

2556. ATP:1-phosphatidyl-1D-myo-inositol-3-phosphate 5-phosphotransferase
   H+ + ADP + 1-phosphatidyl-1D-myo-inositol 3,5-bisphosphate -> ATP + 1-phosphatidyl-1D-myo-inositol 3-phosphate  (cytoplasm)
   Genes: KLMA_20473

2557. L-Histidinol-phosphate phosphohydrolase
   H2O + L-histidinol phosphate -> phosphate + L-histidinol  (cytoplasm)
   Genes: KLMA_10436

2558. L-Histidinol:NAD+ oxidoreductase
   NAD + L-histidinol -> 2 H+ + NADH + L-histidinal  (cytoplasm)
   Genes: KLMA_10065

2559. L-histidinal:NAD+ oxidoreductase
   H2O + NAD + L-histidinal -> H+ + NADH + L-histidine  (cytoplasm)
   Genes: KLMA_10065

2560. L-Histidinol:NAD+ oxidoreductase
   2 H+ + NADH + L-histidinal -> NAD + L-histidinol  (cytoplasm)
   Genes: KLMA_10065

2561. L-ornithine carboxy-lyase (putrescine-forming)
   2 H+ + L-ornithine -> CO2 + putrescine  (cytoplasm)
   Genes: KLMA_40528

2562. L-cysteinylglycine dipeptidase
   H2O + L-cysteinylglycine -> L-glycine + L-cysteine  (cytoplasm)
   Genes: KLMA_50349

2563. L-cystathionine L-homocysteine-lyase (deaminating; pyruvate-forming)
   H2O + L-cystathionine -> pyruvate + ammonium + L-homocysteine  (cytoplasm)
   Genes: KLMA_30325

2564. D-fructose-1,6-bisphosphate D-glyceraldehyde-3-phosphate-lyase (glycerone-phosphate-forming)
   D-fructose 1,6-bisphosphate -> 4 H+ + D-glyceraldehyde 3-phosphate + dihydroxyacetone phosphate  (cytoplasm)
   Genes: KLMA_40388

2565. sn-Glycerol-3-phosphate:NAD+ 2-oxidoreductase
   H+ + NADH + dihydroxyacetone phosphate -> NAD + glycerol 3-phosphate  (cytoplasm)
   Genes: KLMA_10179

2566. sn-Glycerol-3-phosphate:(acceptor) 2-oxidoreductase
   dihydroxyacetone phosphate + FADH2 -> H+ + FAD + glycerol 3-phosphate  (cytoplasm)
   Genes: KLMA_30722

2567. Glycerone phosphate phosphohydrolase
   H2O + dihydroxyacetone phosphate -> phosphate + glycerone  (cytoplasm)
   Genes: KLMA_40003

2568. glycerol:NAD+ 2-oxidoreductase
   H+ + NADH + glycerone -> NAD + glycerol  (cytoplasm)
   Genes: KLMA_20619

2569. glycerol:NAD+ 2-oxidoreductase
   NAD + glycerol -> H+ + NADH + glycerone  (cytoplasm)
   Genes: KLMA_30016

2570. glycerol:NAD+ 2-oxidoreductase
   H+ + NADH + glycerone -> NAD + glycerol  (cytoplasm)
   Genes: KLMA_30016

2571. Glycerone phosphate phosphohydrolase
   H2O + dihydroxyacetone phosphate -> phosphate + glycerone  (cytoplasm)
   Genes: KLMA_80301

2572. Glycerone phosphate phosphohydrolase
   H2O + dihydroxyacetone phosphate -> phosphate + glycerone  (cytoplasm)
   Genes: KLMA_70377

2573. Glycerol:NADP+ oxidoreductase
   H+ + NADPH + D-glyceraldehyde -> NADP(+) + glycerol  (cytoplasm)
   Genes: KLMA_40102

2574. Glycerol:NADP+ oxidoreductase
   H+ + NADPH + D-glyceraldehyde -> NADP(+) + glycerol  (cytoplasm)
   Genes: KLMA_40220

2575. Glycerol:NADP+ oxidoreductase
   H+ + NADPH + D-glyceraldehyde -> NADP(+) + glycerol  (cytoplasm)
   Genes: KLMA_80306

2576. Glycerol:NADP+ oxidoreductase
   H+ + NADPH + D-glyceraldehyde -> NADP(+) + glycerol  (cytoplasm)
   Genes: KLMA_20158

2577. Glycerol:NADP+ oxidoreductase
   H+ + NADPH + D-glyceraldehyde -> NADP(+) + glycerol  (cytoplasm)
   Genes: KLMA_80339

2578. Glycerol:NADP+ oxidoreductase
   H+ + NADPH + D-glyceraldehyde -> NADP(+) + glycerol  (cytoplasm)
   Genes: KLMA_60425

2579. D-fructose 1-phosphate[c]+H2O[c]=>D-fructose[c]+phosphate[c]
   H2O + D-fructose 1-phosphate -> 2 H+ + phosphate + D-fructose  (cytoplasm)
   Genes: KLMA_30398

2580. ATP:D-fructose 6-phosphotransferase
   ATP + D-fructose -> H+ + ADP + beta-D-fructose 6-phosphate  (cytoplasm)
   Genes: KLMA_60412

2581. D-mannose-6-phosphate aldose-ketose-isomerase
   2 H+ + beta-D-fructose 6-phosphate -> D-mannose 6-phosphate  (cytoplasm)
   Genes: KLMA_50384

2582. D-Mannose 6-phosphate 1,6-phosphomutase
   D-mannose 6-phosphate -> D-mannose 1-phosphate  (cytoplasm)
   Genes: KLMA_70034

2583. GTP:alpha-D-mannose-1-phosphate guanylyltransferase
   D-mannose 1-phosphate + GTP -> 2 H+ + diphosphate + GDP-alpha-D-mannose  (cytoplasm)
   Genes: KLMA_70082

2584. D-Mannose 6-phosphate 1,6-phosphomutase
   D-mannose 1-phosphate -> D-mannose 6-phosphate  (cytoplasm)
   Genes: KLMA_70034

2585. D-mannose-6-phosphate aldose-ketose-isomerase
   D-mannose 6-phosphate -> 2 H+ + beta-D-fructose 6-phosphate  (cytoplasm)
   Genes: KLMA_50384

2586. ATP:D-fructose-6-phosphate 2-phosphotransferase
   ATP + beta-D-fructose 6-phosphate -> H+ + ADP + beta-D-fructose 2,6-bisphosphate  (cytoplasm)
   Genes: KLMA_50193

2587. D-Fructose-2,6-bisphosphate 2-phosphohydrolase
   H2O + beta-D-fructose 2,6-bisphosphate -> phosphate + beta-D-fructose 6-phosphate  (cytoplasm)
   Genes: KLMA_50258

2588. ATP:D-fructose-6-phosphate 2-phosphotransferase
   ATP + beta-D-fructose 6-phosphate -> H+ + ADP + beta-D-fructose 2,6-bisphosphate  (cytoplasm)
   Genes: KLMA_80153

2589. D-Fructose-2,6-bisphosphate 2-phosphohydrolase
   H2O + beta-D-fructose 2,6-bisphosphate -> phosphate + beta-D-fructose 6-phosphate  (cytoplasm)
   Genes: KLMA_50193

2590. ATP:D-fructose-6-phosphate 2-phosphotransferase
   ATP + beta-D-fructose 6-phosphate -> H+ + ADP + beta-D-fructose 2,6-bisphosphate  (cytoplasm)
   Genes: KLMA_70159

2591. beta-D-fructose-2,6-bisphosphate 2-phosphohydrolase
   H2O + beta-D-fructose 2,6-bisphosphate -> phosphate + D-fructose 6-phosphate  (cytoplasm)
   Genes: KLMA_50258

2592. beta-D-fructose-2,6-bisphosphate 2-phosphohydrolase
   H2O + beta-D-fructose 2,6-bisphosphate -> phosphate + D-fructose 6-phosphate  (cytoplasm)
   Genes: KLMA_50193

2593. Fructose 6-phosphate conversions (beta-D-Fructose6-phosphate=>Fructose6-phosphate)
   beta-D-fructose 6-phosphate -> D-fructose 6-phosphate  (cytoplasm)

2594. D-Glucitol:NAD+ 2-oxidoreductase
   H+ + NADH + D-fructose -> NAD + D-glucitol  (cytoplasm)
   Genes: KLMA_70044

2595. D-Glucitol:NAD+ 2-oxidoreductase
   NAD + D-glucitol -> H+ + NADH + D-fructose  (cytoplasm)
   Genes: KLMA_70044

2596. D-Mannitol:NAD+ 2-oxidoreductase
   H+ + NADH + D-fructose -> NAD + D-mannitol  (cytoplasm)
   Genes: KLMA_70044

2597. D-Mannitol:NAD+ 2-oxidoreductase
   NAD + D-mannitol -> H+ + NADH + D-fructose  (cytoplasm)
   Genes: KLMA_70044

2598. ATP:D-fructose 6-phosphotransferase
   ATP + D-fructose -> H+ + ADP + D-fructose 6-phosphate  (cytoplasm)
   Genes: KLMA_60412

2599. Triacylglycerol acylhydrolase
   H2O + triglyceride -> 1,2-diacyl-sn-glycerol + fatty acid  (cytoplasm)
   Genes: KLMA_60415

2600. Triacylglycerol acylhydrolase
   H2O + triglyceride -> 1,2-diacyl-sn-glycerol + fatty acid  (cytoplasm)
   Genes: KLMA_60426

2601. Triacylglycerol acylhydrolase
   H2O + triglyceride -> 1,2-diacyl-sn-glycerol + fatty acid  (cytoplasm)
   Genes: KLMA_10741

2602. Triacylglycerol acylhydrolase
   H2O + triglyceride -> 1,2-diacyl-sn-glycerol + fatty acid  (cytoplasm)
   Genes: KLMA_10124

2603. Triacylglycerol acylhydrolase
   H2O + triglyceride -> 1,2-diacyl-sn-glycerol + fatty acid  (cytoplasm)
   Genes: KLMA_10508

2604. Triacylglycerol acylhydrolase
   H2O + triglyceride -> 1,2-diacyl-sn-glycerol + fatty acid  (cytoplasm)
   Genes: KLMA_10402

2605. 1-Acyl-sn-glycero-3-phosphocholine acylhydrolase
   H2O + 1-acylglycerophosphocholine -> fatty acid + sn-glycero-3-phosphocholine  (cytoplasm)
   Genes: KLMA_50177

2606. 1-Acyl-sn-glycero-3-phosphocholine acylhydrolase
   H2O + 1-acylglycerophosphocholine -> fatty acid + sn-glycero-3-phosphocholine  (cytoplasm)
   Genes: KLMA_10260

2607. 1-Acyl-sn-glycero-3-phosphocholine acylhydrolase
   H2O + 1-acylglycerophosphocholine -> fatty acid + sn-glycero-3-phosphocholine  (cytoplasm)
   Genes: KLMA_30152

2608. Dodecanoyl-[acyl-carrier protein]:malonyl-CoA C-acyltransferase(decarboxylating, oxoacyl- and enoyl-reducing)
   NAD + dodecanoyl-[acp] -> H+ + NADH + trans-dodec-2-enoyl-[acp]  (cytoplasm)
   Genes: KLMA_40526

2609. Dodecanoyl-[acyl-carrier protein]:malonyl-CoA C-acyltransferase(decarboxylating, oxoacyl- and enoyl-reducing)
   H+ + NADH + trans-dodec-2-enoyl-[acp] -> NAD + dodecanoyl-[acp]  (cytoplasm)
   Genes: KLMA_70219

2610. Dodecanoyl-[acyl-carrier protein]:malonyl-CoA C-acyltransferase(decarboxylating, oxoacyl- and enoyl-reducing)
   NAD + dodecanoyl-[acp] -> H+ + NADH + trans-dodec-2-enoyl-[acp]  (cytoplasm)
   Genes: KLMA_70219

2611. Dodecanoyl-[acyl-carrier protein]: malonyl-CoA C-acyltransferase(decarboxylating, oxoacyl- and enoyl-reducing and thioester-hydrolysing)
   H+ + NADPH + trans-dodec-2-enoyl-[acp] -> NADP(+) + dodecanoyl-[acp]  (cytoplasm)
   Genes: KLMA_60271

2612. (3R)-3-Hydroxybutanoyl-[acyl-carrier-protein] hydro-lyase
   H2O + trans-dodec-2-enoyl-[acp] -> (R)-3-hydroxydodecanoyl-[acp]  (cytoplasm)
   Genes: KLMA_40526

2613. (3R)-3-Hydroxybutanoyl-[acyl-carrier-protein] hydro-lyase
   (R)-3-hydroxydodecanoyl-[acp] -> H2O + trans-dodec-2-enoyl-[acp]  (cytoplasm)
   Genes: KLMA_40526

2614. (3R)-3-Hydroxybutanoyl-[acyl-carrier-protein] hydro-lyase
   H2O + trans-dodec-2-enoyl-[acp] -> (R)-3-hydroxydodecanoyl-[acp]  (cytoplasm)
   Genes: KLMA_70219

2615. (3R)-3-Hydroxybutanoyl-[acyl-carrier-protein] hydro-lyase
   (R)-3-hydroxydodecanoyl-[acp] -> H2O + trans-dodec-2-enoyl-[acp]  (cytoplasm)
   Genes: KLMA_70219

2616. Thymidylate 5'-phosphohydrolase
   H2O + dTMP -> 2 H+ + phosphate + thymidine  (cytoplasm)
   Genes: KLMA_30643

2617. Thymidylate 5'-phosphohydrolase
   H2O + dTMP -> 2 H+ + phosphate + thymidine  (cytoplasm)
   Genes: KLMA_30679

2618. ATP:dTMP phosphotransferase
   ATP + dTMP -> 2 H+ + ADP + dTDP  (cytoplasm)
   Genes: KLMA_50226

2619. dTDP phosphohydrolase
   H+ + H2O + dTDP -> phosphate + dTMP  (cytoplasm)
   Genes: KLMA_50381

2620. ATP:dTDP phosphotransferase
   H+ + ATP + dTDP -> ADP + dTTP  (cytoplasm)
   Genes: KLMA_10663

2621. dTTP nucleotidohydrolase
   H2O + dTTP -> 2 H+ + phosphate + dTDP  (cytoplasm)
   Genes: KLMA_50381

2622. dTTP:cytidine 5'-phosphotransferase
   cytidine + dTTP -> 2 H+ + CMP + dTDP  (cytoplasm)
   Genes: KLMA_50229

2623. dTTP:cytidine 5'-phosphotransferase
   cytidine + dTTP -> 2 H+ + CMP + dTDP  (cytoplasm)
   Genes: KLMA_60464

2624. dTTP:uridine 5'-phosphotransferase
   uridine + dTTP -> 2 H+ + UMP + dTDP  (cytoplasm)
   Genes: KLMA_50229

2625. dTTP:uridine 5'-phosphotransferase
   uridine + dTTP -> 2 H+ + UMP + dTDP  (cytoplasm)
   Genes: KLMA_60464

2626. NAD[c]+xylitol[c]<=>D-xylose[c]+H+[c]+NADH[c]
   H+ + NADH + D-xylose -> NAD + xylitol  (cytoplasm)
   Genes: KLMA_10683

2627. Xylitol:NAD+ 2-oxidoreductase (D-xylulose-forming)
   NAD + xylitol -> H+ + NADH + D-xylulose  (cytoplasm)
   Genes: KLMA_70044

2628. ATP:D-xylulose 5-phosphotransferase
   ATP + D-xylulose -> H+ + ADP + D-xylulose 5-phosphate  (cytoplasm)
   Genes: KLMA_80066

2629. Xylitol:NAD+ 2-oxidoreductase (D-xylulose-forming)
   H+ + NADH + D-xylulose -> NAD + xylitol  (cytoplasm)
   Genes: KLMA_70044

2630. xylitol:NAD oxidoreductase
   NAD + xylitol -> H+ + NADH + L-xylulose  (cytoplasm)
   Genes: KLMA_70044

2631. L-arabinitol:NAD+ 4-oxidoreductase (L-xylulose-forming)
   H+ + NADH + L-xylulose -> NAD + L-arabinitol  (cytoplasm)
   Genes: KLMA_70044

2632. L-arabinitol:NAD+ 4-oxidoreductase (L-xylulose-forming)
   NAD + L-arabinitol -> H+ + NADH + L-xylulose  (cytoplasm)
   Genes: KLMA_70044

2633. xylitol:NAD oxidoreductase
   H+ + NADH + L-xylulose -> NAD + xylitol  (cytoplasm)
   Genes: KLMA_70044

2634. NAD[c]+xylitol[c]<=>D-xylose[c]+H+[c]+NADH[c]
   NAD + xylitol -> H+ + NADH + D-xylose  (cytoplasm)
   Genes: KLMA_10683

2635. L-2-Aminoadipate-6-semialdehyde:NAD(P)+ 6-oxidoreductase
   AMP + alpha-aminoadipoyl-S-acyl enzyme -> L-2-aminoadipate adenylate + holo-Lys2  (cytoplasm)
   Genes: KLMA_80299

2636. homocitrate[c]<=>homoisocitrate[c]
   homoisocitrate -> homocitrate  (cytoplasm)
   Genes: KLMA_30527

2637. ATP:thiamine-diphosphate phosphotransferase
   TDP + ATP -> 2 H+ + ADP + TTP  (cytoplasm)
   Genes: KLMA_40487

2638. ATP:thiamine-diphosphate phosphotransferase
   TDP + ATP -> 2 H+ + ADP + TTP  (cytoplasm)
   Genes: KLMA_20566

2639. 2-phospho-D-glycerate hydro-lyase (phosphoenolpyruvate-forming)
   phosphoenolpyruvate + H2O -> 2-phospho-D-glyceric acid  (cytoplasm)
   Genes: KLMA_10462

2640. 2-phospho-D-glycerate hydro-lyase (phosphoenolpyruvate-forming)
   2-phospho-D-glyceric acid -> phosphoenolpyruvate + H2O  (cytoplasm)
   Genes: KLMA_10462

2641. GTP:pyruvate 2-O-phosphotransferase
   2 H+ + phosphoenolpyruvate + GDP -> pyruvate + GTP  (cytoplasm)
   Genes: KLMA_60219

2642. Phosphoenolpyruvate:D-erythrose-4-phosphate C-(1-carboxyvinyl)transferase (phosphate hydrolysing, 2-carboxy-2-oxoethyl-forming)
   phosphoenolpyruvate + H2O + D-erythrose 4-phosphate -> phosphate + 7-phospho-2-dehydro-3-deoxy-D-arabino-heptonic acid  (cytoplasm)
   Genes: KLMA_20414

2643. Phosphoenolpyruvate:3-phosphoshikimate 5-O-(1-carboxyvinyl)-transferase
   phosphoenolpyruvate + 3-phosphoshikimic acid -> phosphate + 5-O-(1-carboxyvinyl)-3-phosphoshikimic acid  (cytoplasm)
   Genes: KLMA_40161

2644. 5-O-(1-Carboxyvinyl)-3-phosphoshikimate phosphate-lyase (chorismate-forming)
   5-O-(1-carboxyvinyl)-3-phosphoshikimic acid -> phosphate + chorismate  (cytoplasm)
   Genes: KLMA_80099

2645. chorismate pyruvate-lyase (amino-accepting; anthranilate-forming)
   ammonium + chorismate -> H+ + pyruvate + H2O + anthranilate  (cytoplasm)
   Genes: KLMA_80344 and KLMA_30029

2646. Chorismate pyruvatemutase
   chorismate -> prephenate  (cytoplasm)
   Genes: KLMA_80332

2647. 2-Phospho-D-glycerate 2,3-phosphomutase
   2-phospho-D-glyceric acid -> 3-phosphoglycerate  (cytoplasm)
   Genes: KLMA_40124

2648. ATP:3-phospho-D-glycerate 1-phosphotransferase
   ATP + 3-phosphoglycerate -> ADP + 1,3-bisphospho-D-glycerate  (cytoplasm)
   Genes: KLMA_10540

2649. ATP:3-phospho-D-glycerate 1-phosphotransferase
   ADP + 1,3-bisphospho-D-glycerate -> ATP + 3-phosphoglycerate  (cytoplasm)
   Genes: KLMA_10540

2650. 2-Phospho-D-glycerate 2,3-phosphomutase
   3-phosphoglycerate -> 2-phospho-D-glyceric acid  (cytoplasm)
   Genes: KLMA_40124

2651. 2-Phospho-D-glycerate 2,3-phosphomutase
   2-phospho-D-glyceric acid -> 3-phosphoglycerate  (cytoplasm)
   Genes: KLMA_20098

2652. 2-Phospho-D-glycerate 2,3-phosphomutase
   3-phosphoglycerate -> 2-phospho-D-glyceric acid  (cytoplasm)
   Genes: KLMA_20098

2653. 2-Phospho-D-glycerate 2,3-phosphomutase
   2-phospho-D-glyceric acid -> 3-phosphoglycerate  (cytoplasm)
   Genes: KLMA_10182

2654. 2-Phospho-D-glycerate 2,3-phosphomutase
   3-phosphoglycerate -> 2-phospho-D-glyceric acid  (cytoplasm)
   Genes: KLMA_10182

2655. 2-Phospho-D-glycerate 2,3-phosphomutase
   2-phospho-D-glyceric acid -> 3-phosphoglycerate  (cytoplasm)
   Genes: KLMA_10305

2656. 2-Phospho-D-glycerate 2,3-phosphomutase
   3-phosphoglycerate -> 2-phospho-D-glyceric acid  (cytoplasm)
   Genes: KLMA_10305

2657. 3-Phospho-D-glycerate:NAD+ 2-oxidoreductase
   NAD + 3-phosphoglycerate -> H+ + NADH + 3-phospho-hydroxypyruvate  (cytoplasm)
   Genes: KLMA_30477

2658. O-phospho-L-serine phosphohydrolase
   H2O + 3-phospho-serine -> phosphate + L-serine  (cytoplasm)
   Genes: KLMA_60078

2659. Succinate-semialdehyde:NAD+ oxidoreductase
   H2O + NAD + succinic semialdehyde -> 2 H+ + NADH + succinate  (cytoplasm)
   Genes: KLMA_30136

2660. Succinate-semialdehyde:NAD+ oxidoreductase
   H2O + NAD + succinic semialdehyde -> 2 H+ + NADH + succinate  (cytoplasm)
   Genes: KLMA_60125

2661. (1S,2R)-1-C-(indol-3-yl)glycerol 3-phosphate D-glyceraldehyde-3-phosphate-lyase
   1-C-(indol-3-yl)glycerol 3-phosphate -> D-glyceraldehyde 3-phosphate + indole  (cytoplasm)
   Genes: KLMA_20046

2662. N-(5-Phospho-beta-D-ribosyl)anthranilate ketol-isomerase
   1-(2-carboxyphenylamino)-1-deoxy-D-ribulose 5-phosphate -> N-(5-phospho-beta-D-ribosyl)anthranilate  (cytoplasm)
   Genes: KLMA_60130

2663. N-(5-Phospho-beta-D-ribosyl)anthranilate ketol-isomerase
   N-(5-phospho-beta-D-ribosyl)anthranilate -> 1-(2-carboxyphenylamino)-1-deoxy-D-ribulose 5-phosphate  (cytoplasm)
   Genes: KLMA_30029

2664. N-(5-Phospho-beta-D-ribosyl)anthranilate ketol-isomerase
   1-(2-carboxyphenylamino)-1-deoxy-D-ribulose 5-phosphate -> N-(5-phospho-beta-D-ribosyl)anthranilate  (cytoplasm)
   Genes: KLMA_30029

2665. Inosine 5'-monophosphate phosphohydrolase
   H2O + IMP -> phosphate + inosine  (cytoplasm)
   Genes: KLMA_30679

2666. IMP 1,2-hydrolase (decyclizing)
   H2O + IMP -> phosphoribosyl-formamido-carboxamide  (cytoplasm)
   Genes: KLMA_40081

2667. IMP:NAD+ oxidoreductase
   H2O + NAD + IMP -> H+ + NADH + xanthosine-5-phosphate  (cytoplasm)
   Genes: KLMA_50183

2668. IMP:NAD+ oxidoreductase
   H+ + NADH + xanthosine-5-phosphate -> H2O + NAD + IMP  (cytoplasm)
   Genes: KLMA_50183

2669. IMP:diphosphate phospho-D-ribosyltransferase
   diphosphate + IMP -> PRPP + hypoxanthine  (cytoplasm)
   Genes: KLMA_10294

2670. IMP:diphosphate phospho-D-ribosyltransferase
   diphosphate + IMP -> PRPP + hypoxanthine  (cytoplasm)
   Genes: KLMA_40502

2671. Xanthosine-5'-phosphate:ammonia ligase (AMP-forming)
   ATP + ammonium + xanthosine-5-phosphate -> 2 H+ + AMP + diphosphate + GMP  (cytoplasm)
   Genes: KLMA_10317

2672. Guanosine 5'-monophosphate phosphohydrolase
   H2O + GMP -> phosphate + guanosine  (cytoplasm)
   Genes: KLMA_30679

2673. GMP:diphosphate 5-phospho-alpha-D-ribosyltransferase
   diphosphate + GMP -> PRPP + guanine  (cytoplasm)
   Genes: KLMA_40587

2674. GMP:diphosphate 5-phospho-alpha-D-ribosyltransferase
   diphosphate + GMP -> PRPP + guanine  (cytoplasm)
   Genes: KLMA_10294

2675. GMP:diphosphate 5-phospho-alpha-D-ribosyltransferase
   diphosphate + GMP -> PRPP + guanine  (cytoplasm)
   Genes: KLMA_40502

2676. XMP:pyrophosphate phosphoribosyltransferase
   diphosphate + xanthosine-5-phosphate -> PRPP + 9H-xanthine  (cytoplasm)
   Genes: KLMA_10294

2677. XMP:pyrophosphate phosphoribosyltransferase
   diphosphate + xanthosine-5-phosphate -> PRPP + 9H-xanthine  (cytoplasm)
   Genes: KLMA_40502

2678. Xanthosine 5'-phosphate phosphohydrolase
   H2O + xanthosine-5-phosphate -> phosphate + xanthosine  (cytoplasm)
   Genes: KLMA_30643

2679. Xanthosine:orthophosphate ribosyltransferase
   phosphate + xanthosine -> alpha-D-ribose 1-phosphate + 9H-xanthine  (cytoplasm)
   Genes: KLMA_70249

2680. Xanthosine 5'-phosphate phosphohydrolase
   H2O + xanthosine-5-phosphate -> phosphate + xanthosine  (cytoplasm)
   Genes: KLMA_30679

2681. Fructose 1-6-biphosphate conversions (beta-D-Fructose1,6-phosphate=>Fructose1,6-phosphate)
   4 H+ + beta-D-fructose 1,6-bisphosphate -> D-fructose 1,6-bisphosphate  (cytoplasm)

2682. G00011[c]+4 H2O[c]<=>4 D-mannose[c]+G00012[c]
   4 H2O + G00011 -> 4 D-mannose + G00012  (cytoplasm)
   Genes: KLMA_40509

2683. ATP:D-mannose 6-phosphotransferase
   H+ + ATP + D-mannose -> ADP + D-mannose 6-phosphate  (cytoplasm)
   Genes: KLMA_60412

2684. G00011[c]+4 H2O[c]<=>4 D-mannose[c]+G00012[c]
   4 D-mannose + G00012 -> 4 H2O + G00011  (cytoplasm)
   Genes: KLMA_40509

2685. alpha 1,2-mannosyloligosaccharide alpha-D-mannohydrolase
   H2O + G00011 -> D-mannose + G10694  (cytoplasm)
   Genes: KLMA_40509

2686. alpha 1,2-mannosyloligosaccharide alpha-D-mannohydrolase
   D-mannose + G10694 -> H2O + G00011  (cytoplasm)
   Genes: KLMA_40509

2687. G10614[c]+G10694[c]<=>G01813[c]+G10620[c]
   G10614 + G10694 -> G10620 + G01813  (cytoplasm)
   Genes: KLMA_30031

2688. G10614[c]+G10694[c]<=>G01813[c]+G10620[c]
   G10620 + G01813 -> G10614 + G10694  (cytoplasm)
   Genes: KLMA_30031

2689. G10614[c]+G10694[c]<=>G01813[c]+G10620[c]
   G10614 + G10694 -> G10620 + G01813  (cytoplasm)
   Genes: KLMA_40267

2690. G10614[c]+G10694[c]<=>G01813[c]+G10620[c]
   G10620 + G01813 -> G10614 + G10694  (cytoplasm)
   Genes: KLMA_40267

2691. G10614[c]+G10842[c]<=>G10620[c]+G10843[c]
   G10614 + G10842 -> G10620 + G10843  (cytoplasm)
   Genes: KLMA_80063

2692. G10614[c]+G10842[c]<=>G10620[c]+G10843[c]
   G10620 + G10843 -> G10614 + G10842  (cytoplasm)
   Genes: KLMA_80063

2693. G10614[c]+G10842[c]<=>G10620[c]+G10843[c]
   G10614 + G10842 -> G10620 + G10843  (cytoplasm)
   Genes: KLMA_80064

2694. G10614[c]+G10842[c]<=>G10620[c]+G10843[c]
   G10620 + G10843 -> G10614 + G10842  (cytoplasm)
   Genes: KLMA_80064

2695. G10614[c]+G10842[c]<=>G10620[c]+G10843[c]
   G10614 + G10842 -> G10620 + G10843  (cytoplasm)
   Genes: KLMA_50368

2696. G10614[c]+G10842[c]<=>G10620[c]+G10843[c]
   G10620 + G10843 -> G10614 + G10842  (cytoplasm)
   Genes: KLMA_50368

2697. G10614[c]+G10843[c]<=>G10620[c]+G11055[c]
   G10614 + G10843 -> G10620 + G11055  (cytoplasm)
   Genes: KLMA_80063

2698. G10614[c]+G10843[c]<=>G10620[c]+G11055[c]
   G10620 + G11055 -> G10614 + G10843  (cytoplasm)
   Genes: KLMA_80063

2699. G10614[c]+G10843[c]<=>G10620[c]+G11055[c]
   G10614 + G10843 -> G10620 + G11055  (cytoplasm)
   Genes: KLMA_80064

2700. G10614[c]+G10843[c]<=>G10620[c]+G11055[c]
   G10620 + G11055 -> G10614 + G10843  (cytoplasm)
   Genes: KLMA_80064

2701. G10614[c]+G10843[c]<=>G10620[c]+G11055[c]
   G10614 + G10843 -> G10620 + G11055  (cytoplasm)
   Genes: KLMA_50368

2702. G10614[c]+G10843[c]<=>G10620[c]+G11055[c]
   G10620 + G11055 -> G10614 + G10843  (cytoplasm)
   Genes: KLMA_50368

2703. G10614[c]+mannan[c]<=>G10620[c]+G10737[c]
   mannan + G10614 -> G10620 + G10737  (cytoplasm)
   Genes: KLMA_80225

2704. G10614[c]+mannan[c]<=>G10620[c]+G10737[c]
   G10620 + G10737 -> mannan + G10614  (cytoplasm)
   Genes: KLMA_70427

2705. G10614[c]+mannan[c]<=>G10620[c]+G10737[c]
   mannan + G10614 -> G10620 + G10737  (cytoplasm)
   Genes: KLMA_30349

2706. G10614[c]+mannan[c]<=>G10620[c]+G10737[c]
   G10620 + G10737 -> mannan + G10614  (cytoplasm)
   Genes: KLMA_80225

2707. G10614[c]+G10737[c]<=>G10620[c]+G10842[c]
   G10614 + G10737 -> G10620 + G10842  (cytoplasm)
   Genes: KLMA_70427

2708. G10614[c]+mannan[c]<=>G10620[c]+G10737[c]
   G10620 + G10737 -> mannan + G10614  (cytoplasm)
   Genes: KLMA_30349

2709. G10614[c]+G10737[c]<=>G10620[c]+G10842[c]
   G10614 + G10737 -> G10620 + G10842  (cytoplasm)
   Genes: KLMA_80225

2710. G10614[c]+G10737[c]<=>G10620[c]+G10842[c]
   G10620 + G10842 -> G10614 + G10737  (cytoplasm)
   Genes: KLMA_70427

2711. G10614[c]+G10737[c]<=>G10620[c]+G10842[c]
   G10614 + G10737 -> G10620 + G10842  (cytoplasm)
   Genes: KLMA_30349

2712. G10614[c]+G10737[c]<=>G10620[c]+G10842[c]
   G10620 + G10842 -> G10614 + G10737  (cytoplasm)
   Genes: KLMA_80225

2713. G10614[c]+G10737[c]<=>G10620[c]+G10842[c]
   G10620 + G10842 -> G10614 + G10737  (cytoplasm)
   Genes: KLMA_30349

2714. N-Acetyl-D-glucosamine 1-phosphate 1,6-phosphomutase
   N-acetyl-alpha-D-glucosamine 1-phosphate -> 2 H+ + N-acetyl-D-glucosamine 6-phosphate  (cytoplasm)
   Genes: KLMA_80026

2715. Orotidine-5'-phosphate:diphosphate phospho-alpha-D-ribosyl-transferase
   diphosphate + orotidine 5-(dihydrogen phosphate) -> PRPP + orotate  (cytoplasm)
   Genes: KLMA_10587

2716. GTP:uridine 5'-phosphotransferase
   GTP + uridine -> 2 H+ + GDP + UMP  (cytoplasm)
   Genes: KLMA_50229

2717. GTP:uridine 5'-phosphotransferase
   GTP + uridine -> 2 H+ + GDP + UMP  (cytoplasm)
   Genes: KLMA_60464

2718. ITP:uridine 5'-phosphotransferase
   ITP + uridine -> H+ + IDP + UMP  (cytoplasm)
   Genes: KLMA_50229

2719. IDP phosphohydrolase
   H2O + IDP -> H+ + phosphate + IMP  (cytoplasm)
   Genes: KLMA_30281

2720. IDP phosphohydrolase
   H2O + IDP -> H+ + phosphate + IMP  (cytoplasm)
   Genes: KLMA_50381

2721. ITP:uridine 5'-phosphotransferase
   ITP + uridine -> H+ + IDP + UMP  (cytoplasm)
   Genes: KLMA_60464

2722. Uridine ribohydrolase
   H2O + uridine -> D-ribose + uracil  (cytoplasm)
   Genes: KLMA_10297

2723. 2-deoxy-D-ribose 5-phosphate[c]+ADP[c]=>2-deoxy-D-ribose[c]+ATP[c]
   H+ + ADP + 2-deoxy-D-ribose 5-phosphate -> ATP + 2-deoxy-D-ribose  (cytoplasm)
   Genes: KLMA_10157

2724. L-Arabitol:NADP+ 1-oxidoreductase
   H+ + NADPH + L-arabinose -> NADP(+) + L-arabinitol  (cytoplasm)
   Genes: KLMA_30577

2725. L-Arabitol:NADP+ 1-oxidoreductase
   H+ + NADPH + L-arabinose -> NADP(+) + L-arabinitol  (cytoplasm)
   Genes: KLMA_40310

2726. Lactose galactohydrolase
   H2O + lactose -> alpha-D-glucose + D-galactose  (cytoplasm)
   Genes: KLMA_30009

2727. ATP:D-galactose 1-phosphotransferase
   ATP + D-galactose -> H+ + ADP + alpha-D-galactose 1-phosphate  (cytoplasm)
   Genes: KLMA_20333

2728. Raffinose fructohydrolase
   H2O + raffinose -> D-fructose + melibiose  (extracellular)
   Genes: KLMA_10518

2729. ATP:D-tagatose-6-phosphate 1-phosphotransferase
   ATP + D-tagatose 6-phosphate -> H+ + ADP + D-tagatose 1,6-bisphosphate  (cytoplasm)
   Genes: KLMA_60461 and KLMA_10341

2730. inulin uptake (kestose hydrolysis)
   2 H2O + inulin -> alpha-D-glucose + 2 beta-D-fructose  (extracellular)
   Genes: KLMA_10518

2731. myo-Inositol:oxygen oxidoreductase
   oxygen + myo-inositol -> H2O + D-glucuronate  (cytoplasm)
   Genes: KLMA_20050

2732. cellobiose glucohydrolase
   H2O + cellobiose -> 2 beta-D-glucose  (cytoplasm)
   Genes: KLMA_30011

2733. cellobiose glucohydrolase
   H2O + cellobiose -> 2 D-glucose  (cytoplasm)
   Genes: KLMA_30011

2734. sucrose alpha-glucohydrolase
   H2O + sucrose -> alpha-D-glucose + beta-D-fructose  (extracellular)
   Genes: KLMA_10518

2735. ATP:D-fructose 6-phosphotransferase
   ATP + beta-D-fructose -> H+ + ADP + beta-D-fructose 6-phosphate  (cytoplasm)
   Genes: KLMA_60412

2736. ATP:D-glucosamine 6-phosphotransferase
   H+ + ATP + D-glucosamine -> ADP + alpha-D-glucosamine 6-phosphate  (cytoplasm)
   Genes: KLMA_60412

2737. hydrogen-peroxide:hydrogen-peroxide oxidoreductase
   2 hydrogen peroxide -> 2 H2O + oxygen  (cytoplasm)
   Genes: KLMA_60401

2738. hydrogen-peroxide:hydrogen-peroxide oxidoreductase
   2 hydrogen peroxide -> 2 H2O + oxygen  (cytoplasm)
   Genes: KLMA_50419

2739. isocitrate glyoxylate-lyase (succinate-forming)
   isocitrate -> glyoxylate + succinate  (cytoplasm)
   Genes: KLMA_70179

2740. 2-Hydroxybutane-1,2,3-tricarboxylate hydro-lyase
   3 H+ + 2-methylcitrate -> H2O + (Z)-but-2-ene-1,2,3-tricarboxylate  (mitochondrion)
   Genes: KLMA_70443

2741. D-myo-Inositol-1,3-bisphosphate 3-phosphohydrolase
   H2O + D-myo-inositol 1,3-bisphosphate -> phosphate + 1D-myo-inositol 1-phosphate  (cytoplasm)
   Genes: KLMA_30028

2742. D-myo-Inositol-1,3-bisphosphate 3-phosphohydrolase
   H2O + D-myo-inositol 1,3-bisphosphate -> phosphate + 1D-myo-inositol 1-phosphate  (cytoplasm)
   Genes: KLMA_70102

2743. ATP:1D-myo-inositol 1,3,4,5,6-pentakisphosphate 2-phosphotransferase
   H+ + ADP + myo-inositol hexakisphosphate -> ATP + myo-inositol 1,3,4,5,6-pentakisphosphate  (cytoplasm)
   Genes: KLMA_70370

2744. methanol:hydrogen-peroxide oxidoreductase
   hydrogen peroxide + methanol -> 2 H2O + formaldehyde  (cytoplasm)
   Genes: KLMA_60401

2745. methanol:hydrogen-peroxide oxidoreductase
   hydrogen peroxide + methanol -> 2 H2O + formaldehyde  (cytoplasm)
   Genes: KLMA_50419

2746. Butanoyl-CoA:oxygen 2-oxidoreductase
   H+ + butanoyl-CoA + FAD -> crotonoyl-CoA + FADH2  (cytoplasm)
   Genes: KLMA_60029

2747. Butanoyl-CoA:oxygen 2-oxidoreductase
   H+ + butanoyl-CoA + FAD -> crotonoyl-CoA + FADH2  (cytoplasm)
   Genes: KLMA_20263

2748. (2E)-octadecenoyl-[acp][m]+H+[m]+NADH[m]=>NAD[m]+octadecanoyl-[acp][m]
   H+ + NADH + (2E)-octadecenoyl-[acp] -> NAD + octadecanoyl-[acp]  (mitochondrion)
   Genes: KLMA_40526

2749. H2O[m]+octadecanoyl-[acp][m]=>ACP1[m]+stearate[m]
   H2O + octadecanoyl-[acp] -> H+ + ACP1 + stearate  (mitochondrion)
   Genes: KLMA_40526

2750. Stearoyl-CoA hydrolase
   H+ + CoA + stearate -> H2O + stearoyl-CoA  (mitochondrion)
   Genes: KLMA_60086

2751. steroyl-CoA,hydrogen-donor:oxygen oxidoreductase
   2 H+ + 2 ferrocytochrome b5 + oxygen + stearoyl-CoA -> 2 H2O + 2 ferricytochrome b5 + oleoyl-CoA  (mitochondrion)
   Genes: KLMA_10244

2752. Oleoyl-CoA hydrolase
   H2O + oleoyl-CoA -> H+ + CoA + oleate  (mitochondrion)
   Genes: KLMA_60086

2753. Oleoyl-CoA hydrolase
   H+ + CoA + oleate -> H2O + oleoyl-CoA  (mitochondrion)
   Genes: KLMA_60086

2754. H+[m]+NADH[m]+oleoyl-CoA[m]+oxygen[m]<=>2 H2O[m]+linoleoyl-CoA[m]+NAD[m]
   H+ + NADH + oxygen + oleoyl-CoA <-> 2 H2O + NAD + linoleoyl-CoA  (mitochondrion)

2755. Linoleoyl-CoA hydrolase
   H2O + linoleoyl-CoA -> H+ + CoA + linoleate  (mitochondrion)
   Genes: KLMA_60086

2756. dihydroceramide[m]+2 ferrocytochrome b5[m]+2 H+[m]+oxygen[m]<=>2 ferricytochrome b5[m]+2 H2O[m]+N-acylsphingosine[m]
   2 H2O + 2 ferricytochrome b5 + N-acylsphingosine -> 2 H+ + 2 ferrocytochrome b5 + oxygen + dihydroceramide  (mitochondrion)
   Genes: KLMA_40111

2757. dihydroceramide[m]+2 ferrocytochrome b5[m]+2 H+[m]+oxygen[m]<=>2 ferricytochrome b5[m]+2 H2O[m]+N-acylsphingosine[m]
   2 H+ + 2 ferrocytochrome b5 + oxygen + dihydroceramide -> 2 H2O + 2 ferricytochrome b5 + N-acylsphingosine  (mitochondrion)
   Genes: KLMA_40111

2758. steroyl-CoA,hydrogen-donor:oxygen oxidoreductase
   2 H+ + 2 ferrocytochrome b5 + oxygen + stearoyl-CoA -> 2 H2O + 2 ferricytochrome b5 + oleoyl-CoA  (mitochondrion)
   Genes: KLMA_30418

2759. Stearoyl-CoA hydrolase
   H2O + stearoyl-CoA -> H+ + CoA + stearate  (mitochondrion)
   Genes: KLMA_60086

2760. H2O[m]+hexadecenoyl-[acp][m]=>ACP1[m]+palmitoleate[m]
   H2O + hexadecenoyl-[acp] -> H+ + ACP1 + palmitoleate  (mitochondrion)
   Genes: KLMA_40526

2761. fecosterol[r]=>episterol[r]
   fecosterol[endoplasmic reticulum] -> episterol[endoplasmic reticulum]
   Genes: KLMA_60457

2762. episterol[r]+NADP(+)[r]=>5,7,24(28)-ergostatrienol[r]+H+[r]+NADPH[r]
   NADP(+)[endoplasmic reticulum] + episterol[endoplasmic reticulum] -> H+[endoplasmic reticulum] + NADPH[endoplasmic reticulum] + 5,7,24(28)-ergostatrienol[endoplasmic reticulum]
   Genes: KLMA_20308

2763. ergosterol:NADP+ D24(241)-oxidoreductase
   ergosta-5,7,22,24(28)-tetraen-3beta-ol[endoplasmic reticulum] + H+[endoplasmic reticulum] + NADPH[endoplasmic reticulum] -> ergosterol[endoplasmic reticulum] + NADP(+)[endoplasmic reticulum]
   Genes: KLMA_40436

2764. 5,7,24(28)-ergostatrienol[r]+NADP(+)[r]=>ergosta-5,7,22,24(28)-tetraen-3beta-ol[r]+H+[r]+NADPH[r]
   NADP(+)[endoplasmic reticulum] + 5,7,24(28)-ergostatrienol[endoplasmic reticulum] -> ergosta-5,7,22,24(28)-tetraen-3beta-ol[endoplasmic reticulum] + H+[endoplasmic reticulum] + NADPH[endoplasmic reticulum]
   Genes: KLMA_60417

2765. 17beta-Hydroxyandrostan-3-one:(acceptor) delta4-oxidoreductase
   H+[endoplasmic reticulum] + NADPH[endoplasmic reticulum] + testosterone[endoplasmic reticulum] -> NADP(+)[endoplasmic reticulum] + dihydrotestosterone[endoplasmic reticulum]
   Genes: KLMA_70185

2766. 3-Oxo-5alpha-steroid:(acceptor) delta4-oxidoreductase
   H+[endoplasmic reticulum] + NADPH[endoplasmic reticulum] + androstenedione[endoplasmic reticulum] -> NADP(+)[endoplasmic reticulum] + 5alpha-androstane-3,17-dione[endoplasmic reticulum]
   Genes: KLMA_70185

2767. 3alpha,7alpha-dihydroxy-5beta-cholestanate:CoA ligase (AMP-forming)
   ATP + CoA + 3alpha,7alpha-dihydroxy-5beta-cholestanate -> AMP + diphosphate + (25R)-3alpha,7alpha-dihydroxy-5beta-cholestanoyl-CoA  (cytoplasm)
   Genes: KLMA_50235

2768. Phospholipid:1,2-diacyl-sn-glycerol O-acyltransferase
   1,2-diacyl-sn-glycerol + phospholipid -> lysophospholipid + triglyceride  (mitochondrion)
   Genes: KLMA_60455

2769. Phospholipid:1,2-diacyl-sn-glycerol O-acyltransferase
   1,2-diacyl-sn-glycerol[endoplasmic reticulum] + phospholipid[endoplasmic reticulum] -> lysophospholipid[endoplasmic reticulum] + triglyceride[endoplasmic reticulum]
   Genes: KLMA_60455